One subsystem of Path2Models BMID000000142446, a genome-scale metabolic model of Corynebacterium pseudotuberculosis Cp162: 1 reaction and 1 gene.
The model assigns no subsystems; reactions are grouped by the KEGG pathway of their KEGG reaction, so a group may be only a fragment of its pathway. Arrows are two-way because the pipeline did not curate directions.

1. FMNH2:NAD+ oxidoreductase, EC 1.5.1.-, 1.5.1.29, 1.5.1.39, 1.5.1.41, 1.5.1.42
   2 H(+) + NADH(2-) + flavin mononucleotide <-> FMNH2 + NAD(+)  (intracellular)
   Genes: Cp162_1235
   KEGG R05705

Subsystem: Biosynthesis of type II polyketide products